One subsystem of S_flexneri (behzadk/ParaGEM), a genome-scale metabolic model of an organism or community that the file does not name: 5 reactions and 5 genes.
The model file names no subsystems; reactions are grouped by the subsystem or pathway that their identifiers have in BiGG, VMH, KEGG or MetaCyc, so a group may be only a fragment of its pathway.

reaction | equation | compartment | EC | gene rule | PMID
Cyanate transport via proton symport | Cyanate [extracellular space] + H+ [extracellular space] => Cyanate [cytosol] + H+ [cytosol] | several | - | AAP16928_1 | -
D-galactarte transport via proton symport, reversible | D-Galactarate [extracellular space] + H+ [extracellular space] <=> D-Galactarate [cytosol] + H+ [cytosol] | several | - | AAP18448_1 | -
D-glucarate transport via proton symport, reversible | D-Glucarate [extracellular space] + H+ [extracellular space] <=> D-Glucarate [cytosol] + H+ [cytosol] | several | - | AAP18115_1 or AAP18448_1 | -
4-aminobutyrate/glutamate antiport | 4-Aminobutanoate [cytosol] + L-Glutamate [extracellular space] <=> L-Glutamate [cytosol] + 4-Aminobutanoate [extracellular space] | several | - | AAP17197_1 | -
3-phenylpropionate transport via proton symport, reversible | H+ [extracellular space] + Phenylpropanoate [extracellular space] <=> H+ [cytosol] + Phenylpropanoate [cytosol] | several | - | AAP17907_1 | -

Genes: AAP16928_1, AAP18448_1, AAP18115_1, AAP17197_1, AAP17907_1

Subsystem: Putative Transporters